A KEGG organism pathway
Organism: Klebsiella pneumoniae subsp. pneumoniae ATCC 43816 KPPR1 (Prokaryotes > Bacteria > Enterobacteria > Klebsiella)
Projected from a reference pathway through KEGG orthologs, so not all of it need apply to this organism.

[Reaction sequence 1]
Step 1: Phenylacetic acid => Phenylacetyl-CoA. ATP + Phenylacetic acid + CoA <=> AMP + Diphosphate + Phenylacetyl-CoA (R02539, EC 6.2.1.30). Catalysed by phenylacetate-CoA ligase: paaF (VK055_1031).
Step 2: Phenylacetyl-CoA => 2-(1,2-Epoxy-1,2-dihydrophenyl)acetyl-CoA. Phenylacetyl-CoA + Oxygen + NADPH + H+ <=> 2-(1,2-Epoxy-1,2-dihydrophenyl)acetyl-CoA + H2O + NADP+ (R09838, EC 1.14.13.149). Catalysed by ring-1,2-phenylacetyl-CoA epoxidase subunit PaaA: VK055_1041; ring-1,2-phenylacetyl-CoA epoxidase subunit PaaB: VK055_1040; ring-1,2-phenylacetyl-CoA epoxidase subunit PaaC: VK055_1039; ring-1,2-phenylacetyl-CoA epoxidase subunit PaaD: paaJ (VK055_1038); ring-1,2-phenylacetyl-CoA epoxidase subunit PaaE: VK055_1037.
Step 3: 2-(1,2-Epoxy-1,2-dihydrophenyl)acetyl-CoA <=> 2-Oxepin-2(3H)-ylideneacetyl-CoA (R09837, EC 5.3.3.18). Catalysed by 2-(1,2-epoxy-1,2-dihydrophenyl)acetyl-CoA isomerase: paaB (VK055_1035).
Step 4: 2-Oxepin-2(3H)-ylideneacetyl-CoA => 3-Oxo-5,6-dehydrosuberyl-CoA semialdehyde. 2-Oxepin-2(3H)-ylideneacetyl-CoA + H2O <=> 3-Oxo-5,6-dehydrosuberyl-CoA semialdehyde (R09836, EC 3.3.2.12). Catalysed by oxepin-CoA hydrolase / 3-oxo-5,6-dehydrosuberyl-CoA semialdehyde dehydrogenase: paaN (VK055_1042).
Step 5: 3-Oxo-5,6-dehydrosuberyl-CoA semialdehyde => 3-Oxo-5,6-dehydrosuberyl-CoA. 3-Oxo-5,6-dehydrosuberyl-CoA semialdehyde + NADP+ + H2O <=> 3-Oxo-5,6-dehydrosuberyl-CoA + NADPH + H+ (R09820, EC 1.2.1.91). Catalysed by oxepin-CoA hydrolase / 3-oxo-5,6-dehydrosuberyl-CoA semialdehyde dehydrogenase: paaN.
Step 6: 3-Oxo-5,6-dehydrosuberyl-CoA => 5-Carboxy-2-pentenoyl-CoA. 3-Oxo-5,6-dehydrosuberyl-CoA + CoA <=> 5-Carboxy-2-pentenoyl-CoA + Acetyl-CoA (R09839, EC 2.3.1.223). Catalysed by 3-oxo-5,6-didehydrosuberyl-CoA/3-oxoadipyl-CoA thiolase: pcaF2 (VK055_1032); 2-(1,2-epoxy-1,2-dihydrophenyl)acetyl-CoA isomerase: paaB.
Step 7: 5-Carboxy-2-pentenoyl-CoA => (3S)-3-Hydroxyadipyl-CoA. 5-Carboxy-2-pentenoyl-CoA + H2O <=> (3S)-3-Hydroxyadipyl-CoA (R06942, EC 4.2.1.17). Catalysed by enoyl-CoA hydratase: VK055_1036.
Step 8: (3S)-3-Hydroxyadipyl-CoA => 3-Oxoadipyl-CoA. (3S)-3-Hydroxyadipyl-CoA + NAD+ <=> 3-Oxoadipyl-CoA + NADH + H+ (R06941, EC 1.1.1.157). Catalysed by 3-hydroxybutyryl-CoA dehydrogenase: VK055_0412, paaC (VK055_1034).
Step 9: 3-Oxoadipyl-CoA => Succinyl-CoA. Succinyl-CoA + Acetyl-CoA <=> CoA + 3-Oxoadipyl-CoA (R00829, EC 2.3.1.174). Catalysed by 3-oxo-5,6-didehydrosuberyl-CoA/3-oxoadipyl-CoA thiolase: pcaF2.

[Reaction sequence 2 (genes listed for only part of it)]
Step 1: trans-Cinnamate => cis-3-(3-Carboxyethenyl)-3,5-cyclohexadiene-1,2-diol. trans-Cinnamate + Oxygen + NADH + H+ <=> cis-3-(3-Carboxyethenyl)-3,5-cyclohexadiene-1,2-diol + NAD+ (R06783, EC 1.14.12.19). Catalysed by 3-phenylpropionate/trans-cinnamate dioxygenase ferredoxin reductase component: VK055_4115.
Step 2: cis-3-(3-Carboxyethenyl)-3,5-cyclohexadiene-1,2-diol => trans-2,3-Dihydroxycinnamate. Reaction R06785. No gene is listed for this step.
Step 3: From the substrate of step 1: trans-Cinnamate => trans-3-Hydroxycinnamate. Reaction R06781. No gene is listed for this step.
Step 4: trans-3-Hydroxycinnamate => trans-2,3-Dihydroxycinnamate. trans-3-Hydroxycinnamate + Oxygen + NADH + H+ <=> trans-2,3-Dihydroxycinnamate + H2O + NAD+ (R06787, EC 1.14.13.127). Catalysed by 3-(3-hydroxy-phenyl)propionate hydroxylase: mhpA (VK055_0339).
Step 5: trans-2,3-Dihydroxycinnamate => 2-Hydroxy-6-ketononatrienedioate. trans-2,3-Dihydroxycinnamate + Oxygen <=> 2-Hydroxy-6-ketononatrienedioate (R06788, EC 1.13.11.16). Catalysed by 2,3-dihydroxyphenylpropionate 1,2-dioxygenase: mhpB (VK055_0340).
Step 6: 2-Hydroxy-6-ketononatrienedioate => 2-Hydroxy-2,4-pentadienoate. 2-Hydroxy-6-ketononatrienedioate + H2O <=> 2-Hydroxy-2,4-pentadienoate + Fumarate (R06789, EC 3.7.1.14). Catalysed by 2-hydroxy-6-oxonona-2,4-dienedioate hydrolase: mhpC (VK055_0341).
Step 7: 2-Hydroxy-2,4-pentadienoate => 4-Hydroxy-2-oxopentanoate. 2-Hydroxy-2,4-pentadienoate + H2O <=> 4-Hydroxy-2-oxopentanoate (R02601, EC 4.2.1.80). Catalysed by 2-keto-4-pentenoate hydratase: mhpD (VK055_0342).
Step 8: 4-Hydroxy-2-oxopentanoate => Acetaldehyde. Acetaldehyde + Pyruvate <=> 4-Hydroxy-2-oxopentanoate (R00750, EC 4.1.3.39). Catalysed by 4-hydroxy 2-oxovalerate aldolase: dmpG (VK055_0344).
Step 9: Acetaldehyde <=> Acetyl-CoA. Acetaldehyde + CoA + NAD+ <=> Acetyl-CoA + NADH + H+ (R00228, EC 1.2.1.10). Catalysed by acetaldehyde dehydrogenase: VK055_0343.

[Further reactions]
* 3-(2,3-Dihydroxyphenyl)propanoate => 2-Hydroxy-6-oxonona-2,4-diene-1,9-dioate. 3-(2,3-Dihydroxyphenyl)propanoate + Oxygen <=> 2-Hydroxy-6-oxonona-2,4-diene-1,9-dioate (R04376, EC 1.13.11.16). Catalysed by 2,3-dihydroxyphenylpropionate 1,2-dioxygenase: mhpB.
* 2-Hydroxy-6-oxonona-2,4-diene-1,9-dioate => Succinate + 2-Hydroxy-2,4-pentadienoate. 2-Hydroxy-2,4-pentadienoate + Succinate <=> 2-Hydroxy-6-oxonona-2,4-diene-1,9-dioate + H2O (R02603, EC 3.7.1.14). Catalysed by 2-hydroxy-6-oxonona-2,4-dienedioate hydrolase: mhpC.
* 3-(3-Hydroxyphenyl)propanoic acid => 3-(2,3-Dihydroxyphenyl)propanoate. 3-(3-Hydroxyphenyl)propanoic acid + Oxygen + NADH + H+ <=> 3-(2,3-Dihydroxyphenyl)propanoate + H2O + NAD+ (R06786, EC 1.14.13.127). Catalysed by 3-(3-hydroxy-phenyl)propionate hydroxylase: mhpA.
* Phenylpropanoate => cis-3-(Carboxy-ethyl)-3,5-cyclo-hexadiene-1,2-diol. Phenylpropanoate + Oxygen + NADH + H+ <=> cis-3-(Carboxy-ethyl)-3,5-cyclo-hexadiene-1,2-diol + NAD+ (R06782, EC 1.14.12.19). Catalysed by 3-phenylpropionate/trans-cinnamate dioxygenase ferredoxin reductase component: VK055_4115.
* Phenylacetyl-CoA => Phenylacetic acid. Phenylacetyl-CoA + H2O <=> Phenylacetic acid + CoA (R09840, EC 3.1.2.-). Catalysed by acyl-CoA thioesterase: paaD (VK055_1033).
* Phenyllactate <=> Phenylpyruvate. Phenyllactate + NAD+ <=> Phenylpyruvate + NADH + H+ (R01370, EC 1.1.1.237). Catalysed by hydroxycarboxylate dehydrogenase B: VK055_0373.
* Phenylpyruvate <=> L-Phenylalanine. L-Phenylalanine + 2-Oxoglutarate <=> Phenylpyruvate + L-Glutamate (R00694, EC 2.6.1.1, 2.6.1.57, 2.6.1.9). Catalysed by aspartate aminotransferase: aspC (VK055_1528); histidinol-phosphate aminotransferase: hisC (VK055_5043); aromatic-amino-acid transaminase: tyrB (VK055_1071), tyrB2 (VK055_3030).
* D-Phenylalanine => Phenylpyruvate. D-Phenylalanine + H2O + Quinone <=> Phenylpyruvate + Ammonia + Hydroquinone (R01374, EC 1.4.5.1). Catalysed by D-amino-acid dehydrogenase: VK055_0143, VK055_0284.
* Phenylacetaldehyde <=> Phenylacetic acid. Phenylacetaldehyde + NAD+ + H2O <=> Phenylacetic acid + NADH + H+ (R02536, EC 1.2.1.39). Catalysed by phenylacetaldehyde dehydrogenase: VK055_1046, VK055_2005.
* L-Phenylalanine => N-Acetyl-L-phenylalanine. Acetyl-CoA + L-Phenylalanine <=> CoA + N-Acetyl-L-phenylalanine (R00693, EC 2.3.1.53). Catalysed by L-phenylalanine/L-methionine N-acetyltransferase: VK055_3664.
* L-Phenylalanine => 2-Phenylacetamide. L-Phenylalanine + Oxygen <=> 2-Phenylacetamide + CO2 (R00698, EC 1.11.1.21). Catalysed by catalase-peroxidase: katG (VK055_0671).
* Phenethylamine <=> Phenylacetaldehyde. Phenethylamine + Oxygen + H2O <=> Phenylacetaldehyde + Ammonia + Hydrogen peroxide (R02613, EC 1.4.3.21). Catalysed by primary-amine oxidase: maoA (VK055_1043).
* Phenyllactate <=> Phenylpyruvate. Phenyllactate + NADP+ <=> Phenylpyruvate + NADPH + H+ (R01371, EC 1.1.1.237). Catalysed by hydroxycarboxylate dehydrogenase B: VK055_0373.
* Phenylethyl alcohol <=> Phenylacetaldehyde. Phenylethyl alcohol + NAD+ <=> Phenylacetaldehyde + NADH + H+ (R02611, EC 1.1.1.90). Catalysed by aryl-alcohol dehydrogenase: xylB (VK055_0533).

Name of this pathway: Phenylalanine metabolism - Klebsiella pneumoniae subsp. pneumoniae ATCC 43816 KPPR1
KEGG pathway kpt00360
Class: Metabolism > Amino acid metabolism

[Modules complete in this genome]
* Trans-cinnamate degradation, trans-cinnamate => acetyl-CoA (M00545)
* Phenylacetate degradation, phenylaxetate => acetyl-CoA/succinyl-CoA (M00878)
